# phospholipid biosynthesis CL(16:0/16:1(9Z)/16:0/18:1(9Z)) (PW001305)

Organism: Escherichia coli K-12 MG1655
Source: ECMDB

## Proteins
1-acyl-sn-glycerol-3-phosphate acyltransferase (plsC, b3018, P26647); Acyl carrier protein (acpP, b1094, P0A6A8); CDP-diacylglycerol--glycerol-3-phosphate 3-phosphatidyltransferase (pgsA, b1912, P0ABF8); CDP-diacylglycerol--serine O-phosphatidyltransferase (pssA, b2585, P23830); Cardiolipin synthase C (clsC, b1046, P75919); Glycerol-3-phosphate acyltransferase (plsB, b4041, P0A7A7); Glycerol-3-phosphate dehydrogenase [NAD(P)+] (gpsA, b3608, P0A6S7); Phosphatidate cytidylyltransferase (cdsA, b0175, P0ABG1); Phosphatidylglycerophosphatase A (pgpA, b0418, P18200); Phosphatidylglycerophosphatase B (pgpB, b1278, P0A924); Phosphatidylserine decarboxylase proenzyme (psd, b4160, P0A8K1)

## Metabolites
CDP-DG(19:1(9Z)/18:1(9Z)); CL(16:0/16:1(9Z)/16:0/18:1(9Z)); Carbon dioxide; Coenzyme A; Cytidine monophosphate; Cytidine triphosphate; DG(19:1(9Z)/18:1(9Z)/0:0); Dihydroxyacetone phosphate; Ethanolamine; Glycerol 3-phosphate; Hydrogen ion; L-Serine; LPA(18:1(9Z)/0:0); NADP; NADPH; Octadecenoyl-CoA (N-C18:1CoA); PE(16:1(9Z)/18:1(9Z)); PG(16:0/16:0); PGP(16:0/16:0); PGP(18:1(9Z)/18:1(9Z)); PS(16:1(9Z)/18:1(9Z)); PS(19:iso/18:1(9Z)); Phosphate; Pyrophosphate; Stearoyl-CoA; Water

## Reactions of these enzymes among the pathway's metabolites
1. Dihydroxyacetone phosphate + Hydrogen Ion + NADPH => NADP + Glycerol 3-phosphate; enzyme: Glycerol-3-phosphate dehydrogenase [NAD(P)+] (gpsA)
2. DG(19:1(9Z)/18:1(9Z)/0:0) + Hydrogen Ion + Cytidine triphosphate => Pyrophosphate + CDP-DG(19:1(9Z)/18:1(9Z)); enzyme: Phosphatidate cytidylyltransferase (cdsA)
3. CDP-DG(19:1(9Z)/18:1(9Z)) + Glycerol 3-phosphate => Hydrogen Ion + Cytidine monophosphate + PGP(18:1(9Z)/18:1(9Z)); enzyme: CDP-diacylglycerol--glycerol-3-phosphate 3-phosphatidyltransferase (pgsA)
4. CDP-DG(19:1(9Z)/18:1(9Z)) + Glycerol 3-phosphate => PGP(16:0/16:0) + Cytidine monophosphate + Hydrogen Ion; enzyme: CDP-diacylglycerol--glycerol-3-phosphate 3-phosphatidyltransferase (pgsA)
5. PGP(16:0/16:0) + Water => PG(16:0/16:0) + Phosphate; enzyme: Phosphatidylglycerophosphatase A (pgpA), Phosphatidylglycerophosphatase B (pgpB)
6. PS(16:1(9Z)/18:1(9Z)) + Hydrogen Ion => PE(16:1(9Z)/18:1(9Z)) + Carbon dioxide; enzyme: Phosphatidylserine decarboxylase proenzyme (psd)
7. PG(16:0/16:0) + PE(16:1(9Z)/18:1(9Z)) => Ethanolamine + CL(16:0/16:1(9Z)/16:0/18:1(9Z)); enzyme: Cardiolipin synthase C (clsC)